iCHO2441 (HamedRst/GEM-engine): Aminosugar metabolism
Organism: an organism or community that the file does not name
17 reactions and 16 genes.
The model file names no subsystems; reactions are grouped by the subsystem or pathway that their identifiers have in BiGG, VMH, KEGG or MetaCyc, so a group may be only a fragment of its pathway.

1. N-acetylgalactosamine kinase (ACGALK), EC 2.7.1.157, 2.7.1.162
   ATP(4-) + N-acetyl-D-galactosamine => H+ + ADP(3-) + N-Acetyl-D-galactosamine 1-phosphate  (cytosol)
   Genes: 100752083

2. UDP-N-acetylgalactosamine diphosphorylase (UAGALDP), EC 2.7.7.83
   H+ + N-Acetyl-D-galactosamine 1-phosphate + UTP => Diphosphate(3-) + UDP-N-acetyl-D-galactosamine(2-)  (cytosol)
   Genes: 100768154 or 100771350

3. N-acetylgalactosamine kinase (ITP) (ACGALK2)
   N-acetyl-D-galactosamine + ITP(3-) => H+ + N-Acetyl-D-galactosamine 1-phosphate + IDP(3-)  (cytosol)

4. N-Acetylneuraminate 9-phosphate pyruvate-lyase (pyruvate-phosphorylating) (ACNAM9PL), EC 2.5.1.57
   H2O + Phosphoenolpyruvate + N-acetyl-D-mannosamine 6-phosphate(2-) => phosphate + N-Acetylneuraminate 9-phosphate  (cytosol)
   Genes: 100767837

5. N-Acetylneuraminate 9-phosphate phosphohydrolase (ACNAMPH), EC 3.1.3.29
   H2O + N-Acetylneuraminate 9-phosphate => phosphate + N-acetylneuraminate  (cytosol)
   Genes: 100764540

6. CMP sialic acid synthase (CMPSAS)
   N-acetylneuraminate + CTP => Diphosphate(3-) + CMP-N-acetyl-beta-neuraminate(2-)  (cytosol)
   Genes: 100773134

7. CMP-N-acetylneuraminate monooxygenase, NADH (CACNAO)
   O2 + H+ + NADPH(-4) + CMP-N-acetyl-beta-neuraminate(2-) => H2O + NADP(-3) + CMP-N-glycoloylneuraminate  (cytosol)
   Genes: 100689391

8. CMP-N-acetylneuraminate monooxygenase, NADPH (CACNAO2), EC 1.14.18.2
   O2 + H+ + NADH(2-) + CMP-N-acetyl-beta-neuraminate(2-) => H2O + NAD(1-) + CMP-N-glycoloylneuraminate  (cytosol)
   Genes: 100689391

9. N-Acetylneuraminate 9-phosphate pyruvate-lyase (pyruvate-phosphorylating) (ACNAM9PL2)
   H2O + Phosphoenolpyruvate + D-Mannose 6-phosphate => phosphate + 2-keto-3-deoxy-D-glycero-D-galactononic acid 9-phosphate  (cytosol)
   Genes: 100767837

10. 2-keto-3deoxy-D-glycero-D-galactononic acid phosphohydrolase (KDNH)
   H2O + 2-keto-3-deoxy-D-glycero-D-galactononic acid 9-phosphate => phosphate + 2-keto-3-deoxy-D-glycero-D-galactononic acid  (cytosol)

11. chitinase (CHTNASE)
   2 H2O + chitin => 3 N-acetyl-D-glucosamine  (cytosol)
   Genes: 100750757 or 100760661

12. N-acetylglucosamine 2-epimerase (ACGAM2E), EC 5.1.3.8
   N-acetyl-D-glucosamine <=> N-acetyl-D-mannosamine  (cytosol)
   Genes: 100753186

13. chitinase, extracellular (CHTNASEe)
   2 H2O + chitin => 3 N-acetyl-D-glucosamine  (extracellular space)
   Genes: 100760661

14. CMP sialic acid synthase, nuclear (CMPSASn), EC 2.7.7.43
   N-acetylneuraminate + CTP => CMP-N-acetyl-beta-neuraminate(2-) + Diphosphate(3-)  (nucleus)
   Genes: 100773134

15. hexokinase (D-glucosamine:ATP) (HEX10), EC 2.7.1.1, 2.7.1.8
   ATP(4-) + D-Glucosamine => H+ + ADP(3-) + D-Glucosamine 6-phosphate  (cytosol)
   Genes: 100763110 or 100765413 or 100772205 or 100765901 or 100765703

16. N-acetylglucosamine-6-phosphate synthase (ACGAM6PSi)
   Acetyl-CoA + D-Glucosamine 6-phosphate => H+ + CoA + N-acetyl-D-glucosamine 6-phosphate(2-)  (cytosol)
   Genes: 100761974

17. hexokinase (D-glucose:ITP) (HEX11)
   ITP(3-) + D-glucose => H+ + IDP(3-) + D-Glucose 6-phosphate  (cytosol)
   Genes: 100763110 or 100765413 or 100772205 or 100765901